Thiamine metabolism in Lactiplantibacillus plantarum
Subsystem of Lactobacillus plantarum strain JBE245 (Tjmoutinho/Lactobacillus), a genome-scale metabolic model of Lactiplantibacillus plantarum. It holds 8 reactions and 7 genes.
The model file names no subsystems; reactions are grouped by the subsystem or pathway that their identifiers have in BiGG, VMH, KEGG or MetaCyc, so a group may be only a fragment of its pathway.

reaction | equation | compartment | EC | gene rule | PMID
rxn00440_c: ATP:thiamine diphosphotransferase | ATP + Thiamin <-> AMP + TPP + H+ | cytosol | 2.7.6.2 | 1590_._192_._peg_._1469 | -
rxn00438_c: ATP:thiamin-phosphate phosphotransferase | ATP + H+ + Thiamine phosphate <-> ADP + TPP | cytosol | 2.7.4.16 | 1590_._192_._peg_._1571 | -
rxn01537_c: Thiamin hydrolase | H2O + Thiamin -> H+ + Toxopyrimidine + 4-Methyl-5--2-hydroxyethyl-thiazole | cytosol | 3.5.99.2 | 1590_._192_._peg_._216 | -
rxn02484_c: ATP:4-amino-5-hydroxymethyl-2-methylpyrimidine 5-phosphotransferase | ATP + Toxopyrimidine <-> ADP + H+ + 4-Amino-5-phosphomethyl-2-methylpyrimidine | cytosol | 2.7.1.49 | 1590_._192_._peg_._116 | -
rxn03108_c: ATP:4-amino-2-methyl-5-phosphomethylpyrimidine phosphotransferase | ATP + H+ + 4-Amino-5-phosphomethyl-2-methylpyrimidine <-> ADP + 4-Amino-2-methyl-5-diphosphomethylpyrimidine | cytosol | 2.7.4.7 | 1590_._192_._peg_._116 | -
rxn02305_c: 2-methyl-4-amino-5-hydroxymethylpyrimidine-diphosphate:4-methyl-5-(2-phosphoethyl)-thiazole 2-methyl-4-aminopyridine-5-methenyltransferase | 4-Methyl-5--2-phosphoethyl-thiazole + 4-Amino-2-methyl-5-diphosphomethylpyrimidine <-> PPi + Thiamine phosphate | cytosol | 2.5.1.3 | 1590_._192_._peg_._117 | -
rxn03075_c: ATP:4-methyl-5-(2-hydroxyethyl)-thiazole 2-phosphotransferase | ATP + 4-Methyl-5--2-hydroxyethyl-thiazole <-> ADP + H+ + 4-Methyl-5--2-phosphoethyl-thiazole | cytosol | 2.7.1.50 | 1590_._192_._peg_._115 | -
rxn03909_c: 1-Deoxy-D-xylulose-5-phosphate pyruvate-lyase (carboxylating) | Pyruvate + H+ + Glyceraldehyde3-phosphate -> CO2 + 1-deoxy-D-xylulose5-phosphate | cytosol | 2.2.1.7 | 1590_._192_._peg_._2268 | -

Genes: 1590_._192_._peg_._117, 1590_._192_._peg_._116, 1590_._192_._peg_._1469, 1590_._192_._peg_._216, 1590_._192_._peg_._2268, 1590_._192_._peg_._115, 1590_._192_._peg_._1571